One carbon pool by folate in Gardnerella vaginalis
Subsystem of 2702.446 (emmamglass/bacterialvaginosis_interactions), a genome-scale metabolic model of Gardnerella vaginalis. It holds 14 reactions and 9 genes.
The model file names no subsystems; reactions are grouped by the subsystem or pathway that their identifiers have in BiGG, VMH, KEGG or MetaCyc, so a group may be only a fragment of its pathway.
The model names genes by KEGG entries, such as lpil:LIP_0154. These are probably homologs, not this organism's own genes.

reaction | equation | compartment | EC | gene rule | PMID
rxn32228_c: 5-Formyltetrahydrofolate Cyclo-Ligase | 5-Formyltetrahydrofolate + ATP → 5-10-Methenyltetrahydrofolate + ADP + Phosphate | cytosol | 6.3.3.2 | lpil:LIP_0154 | -
rxn35343_c: N2-Formyl-N1-(5-phospho-D-ribosyl)glycinamide formyltransferase | 2 H+ + Tetrahydrofolate + N-Formyl-GAR ⇌ H2O + 5-10-Methenyltetrahydrofolate + GAR | cytosol | 2.1.2.2 | gva:HMPREF0424_1029 | -
rxn35246_c: Methenyltetrahydrofolate Cyclohydrolase | H+ + 10-Formyltetrahydrofolate ⇌ H2O + 5-10-Methenyltetrahydrofolate | cytosol | 3.5.4.9 | gva:HMPREF0424_0600 | -
rxn32777_c: Methylenetetrahydrofolate Dehydrogenase (Nadp+) | NADPH + 5-10-Methenyltetrahydrofolate ⇌ NADP + 5-10-Methylenetetrahydrofolate | cytosol | 1.5.1.5 | gva:HMPREF0424_0600 | -
rxn35346_c: 5-Methyltetrahydrofolate:Nad+ Oxidoreductase | 5-10-Methylenetetrahydrofolate + NADH + H+ ⇌ 5-Methyltetrahydrofolate + NAD | cytosol | 1.5.1.20 | gva:HMPREF0424_0933 | -
rxn31870_c: 5,10-methylenetetrahydrofolate reductase (FADH)-(NADP) | NADPH + H+ + 5-10-Methylenetetrahydrofolate ⇌ NADP + 5-Methyltetrahydrofolate | cytosol | 1.5.1.20 | gva:HMPREF0424_0933 | -
rxn31923_c: Formate--Tetrahydrofolate Ligase | Formate + Tetrahydrofolate + ATP ⇌ 10-Formyltetrahydrofolate + ADP + Phosphate | cytosol | 6.3.4.3 | gva:HMPREF0424_1261 | -
rxn30128_c: 10-Formyltetrahydrofolate:L-methionyl-tRNA N-formyltransferase | L-Methionyl-tRNA + 10-Formyltetrahydrofolate ⇌ N-Formylmethionyl-tRNA + H+ + Tetrahydrofolate | cytosol | 2.1.2.9 | gva:HMPREF0424_0899 or tmr:Tmar_0918 or thep:DYI95_004580 | -
rxn12649_c: 5,6,7,8-Tetrahydrofolate:Nadp+ Oxidoreductase | Folate + 2 NADPH + 2 H+ ⇌ 2 NADP + Tetrahydrofolate | cytosol | 1.5.1.3 | gva:HMPREF0424_0405 | -
rxn30104_c: 5,6,7,8-tetrahydrofolate:NADP+ oxidoreductase | NADP + Tetrahydrofolate ⇌ NADPH + H+ + Dihydrofolate | cytosol | 1.5.1.3 | gva:HMPREF0424_0405 | -
rxn01601_c: Dihydrofolate:NAD+ oxidoreductase | Dihydrofolate + NAD ⇌ NADH + H+ + Folate | cytosol | 1.5.1.3 | gva:HMPREF0424_0405 | -
rxn14120_c: 5,6,7,8-Tetrahydrofolate:NAD+ oxidoreductase | 2 NAD + Tetrahydrofolate ⇌ 2 NADH + 2 H+ + Folate | cytosol | 1.5.1.3 | gva:HMPREF0424_0405 | -
rxn01602_c: Dihydrofolate:NADP+ oxidoreductase | NADP + Dihydrofolate ⇌ NADPH + H+ + Folate | cytosol | 1.5.1.3 | gva:HMPREF0424_0405 | -
rxn32434_c: 5,6,7,8-Tetrahydrofolate:NAD+ oxidoreductase | NADH + H+ + Dihydrofolate ⇌ NAD + Tetrahydrofolate | cytosol | 1.5.1.3 | gva:HMPREF0424_0405 | -